Chloroalkane and chloroalkene degradation in [Clostridium] hylemonae (metagenomic species pangenome msp_1525)
Subsystem of Gut microbiome atlas model msp_1525, a genome-scale metabolic model of [Clostridium] hylemonae (metagenomic species pangenome msp_1525). It holds 5 reactions.
The model file names no subsystems; reactions are grouped by the subsystem or pathway that their identifiers have in BiGG, VMH, KEGG or MetaCyc, so a group may be only a fragment of its pathway.

- H2O + NAD + 2-Chloroethanal => NADH + 2 H+ + Chloroacetic acid in the cytosol. Chloroacetaldehyde:NAD+ oxidoreductase (EC 1.2.1.3), no gene assigned.
- NAD + trans-3-Chloro-2-propene-1-ol <=> NADH + H+ + 3-Chloroallyl aldehyde in the cytosol. trans-3-Chloro-2-propene-1-ol:NAD+ oxidoreductase (EC 1.1.1.1), no gene assigned.
- H2O + 3-Chloroallyl aldehyde => 3 H+ + trans-3-Chloroacrylic acid in the cytosol. rxn03552 (EC 1.2.1.3), no gene assigned.
- NAD + cis-3-Chloro-2-propene-1-ol <=> NADH + H+ + cis-3-Chloroallyl aldehyde in the cytosol. cis-3-Chloro-2-propene-1-ol:NAD+ oxidoreductase (EC 1.1.1.1), no gene assigned.
- H2O + cis-3-Chloroallyl aldehyde => 3 H+ + cis-3-Chloroacrylic acid in the cytosol. rxn06890 (EC 1.2.1.3), no gene assigned.